One subsystem of SRR9275195.asm1 (Gibbons-Lab/2021_microbiome_course_data), a genome-scale metabolic model of an organism or community that the file does not name: 6 reactions and 5 genes.
The model file names no subsystems; reactions are grouped by the subsystem or pathway that their identifiers have in BiGG, VMH, KEGG or MetaCyc, so a group may be only a fragment of its pathway.

reaction | equation | compartment | EC | gene rule | PMID
DCTP deaminase | CTP + H2O + H+ -> Ammonium + UTP | cytosol | 3.5.4.13 | k141_8_14 | -
RNTR4_2 | Reduced FMN + UTP -> DUTP + FMN C17H19N4O9P + H2O | cytosol | - | k141_20_25 | -
Dihydropyrimidinase | 5,6-dihydrouracil + H2O -> N-Carbamoyl-beta-alanine + H+ | cytosol | 3.5.2.2 | k141_43_76 | -
Beta-ureidopropionase | N-Carbamoyl-beta-alanine + H2O + 2 H+ -> Beta-Alanine + CO2 + Ammonium | cytosol | 3.5.1.6 | k141_43_72 | -
Pyruvate kinase(5) | H+ + IDP + Phosphoenolpyruvate -> ITP + Pyruvate | cytosol | 2.7.1.40 | k141_45_31 | -
RNTR3_2 | CTP + Reduced FMN -> DCTP + FMN C17H19N4O9P + H2O | cytosol | - | k141_20_25 | -

Genes: k141_43_72, k141_8_14, k141_43_76, k141_45_31, k141_20_25

Subsystem: Pyrimidine metabolism